p-cymene degradation to p-cumate in Limosilactobacillus reuteri
Subsystem of I49 (AGStecher/OMM12-Resource), a genome-scale metabolic model of Limosilactobacillus reuteri. It holds 5 reactions and 1 gene.

1. Benzaldehyde:NAD+ oxidoreductase (rxn01032_c0), EC 1.2.1.29
   H2O + NAD + Benzaldehyde <-> 2 H+ + NADH + Benzoate  (cytosol)

2. Gentisate aldehyde:NAD+ oxidoreductase (rxn01918_c0), EC 1.2.1.29
   H2O + NAD + Gentisate aldehyde <-> 2 H+ + NADH + Gentisate  (cytosol)

3. 4-Hydroxyphenylacetaldehyde:NAD+ oxidoreductase (rxn01943_c0), EC 1.2.1.29
   H2O + NAD + 4-Hydroxyphenylacetaldehyde <-> 2 H+ + NADH + 4-Hydroxyphenylacetate  (cytosol)

4. 3,4-Dihydroxyphenylacetaldehyde:NAD+ oxidoreductase (rxn02364_c0), EC 1.2.1.3, 1.1.1.70
   H2O + NAD + Protocatechuatealdehyde <-> 2 H+ + NADH + Homoprotocatechuate  (cytosol)
   Genes: QQR15551_1

5. p-cumic aldehyde:NAD+ oxidoreductase (rxn03550_c0), EC 1.2.1.29
   H2O + NAD + Cuminaldehyde <-> 2 H+ + NADH + p-Cumate  (cytosol)